De Novo Triacylglycerol Biosynthesis TG(18:1(9Z)/22:6(4Z,7Z,10Z,13Z,16Z,19Z)/20:3(5Z,8Z,11Z)) (PW173202)

Organism: Rattus norvegicus
Category: Metabolic
Propagated by homology from PW023426

Description:
A triglyceride (TG, triacylglycerol, TAG, or triacylglyceride) is an ester derived from glycerol and three fatty acids. Triglycerides are the main constituents of body fat in humans and other animals, as well as vegetable fat. They are also present in the blood to enable the bidirectional transference of adipose fat and blood glucose from the liver, and are a major component of human skin oils. (Wikipedia) De novo biosynthesis of triglycerides is also known as the phosphatidic acid pathway, and it is mainly associated with the liver and adipose tissue. All membrane-localized enzymes are coloured dark green in the image. First, dihydroxyacetone phosphate (or glycerone phosphate) from glycolysis is used by the cytosolic enzyme glycerol-3-phosphate dehydrogenase [NAD(+)] to synthesize sn-glycerol 3-phosphate. Second, the mitochondrial outer membrane enzyme glycerol-3-phosphate acyltransferase esterifies an acyl-group to the sn-1 position of sn-glycerol 3-phosphate to form 1-acyl-sn-glycerol 3-phosphate (lysophosphatidic acid or LPA). The next three steps are localized to the endoplasmic reticulum membrane. The enzyme 1-acyl-sn-glycerol-3-phosphate acyltransferase converts LPA into phosphatidic acid (1,2-diacyl-sn-glycerol 3-phosphate) by esterifying an acyl-group to the sn-2 position of the glycerol backbone. Next, magnesium-dependent phosphatidate phosphatase catalyzes the conversion of phosphatidic acid into diacylglycerol. Last, the enzyme diacylglycerol O-acyltransferase synthesizes triacylglycerol from diacylglycerol and a fatty acyl-CoA.

Proteins:
Glycerol-3-phosphate dehydrogenase [NAD(+)], cytoplasmic (Gpd1, Q5I0F4)

Metabolites:
Coenzyme A; DG(18:1(9Z)/22:6(4Z,7Z,10Z,13Z,16Z,19Z)/0:0); Dihydroxyacetone phosphate; Docosahexaenoyl-CoA; Glycerol 3-phosphate; Hydrogen Ion; LysoPA(18:1(9Z)/0:0); Meadoyl-CoA; NAD; NADH; Oleoyl-CoA; PA(18:1(9Z)/22:6(4Z,7Z,10Z,13Z,16Z,19Z)); Phosphate; TG(18:1(9Z)/22:6(4Z,7Z,10Z,13Z,16Z,19Z)/20:3(5Z,8Z,11Z)); Water

Reactions among these elements:
1. Dihydroxyacetone phosphate + NADH => Glycerol 3-phosphate + NAD; enzyme: Glycerol-3-phosphate dehydrogenase [NAD(+)], cytoplasmic
2. Oleoyl-CoA + Glycerol 3-phosphate => Coenzyme A + LysoPA(18:1(9Z)/0:0); enzyme: Glycerol-3-phosphate acyltransferase (Gpat2), glycerol-3-phosphate acyltransferase
3. LysoPA(18:1(9Z)/0:0) + Docosahexaenoyl-CoA => Coenzyme A + PA(18:1(9Z)/22:6(4Z,7Z,10Z,13Z,16Z,19Z)); enzyme: 1-Acyl-sn-glycerol-3-phosphate acyltransferase
4. PA(18:1(9Z)/22:6(4Z,7Z,10Z,13Z,16Z,19Z)) + Water => DG(18:1(9Z)/22:6(4Z,7Z,10Z,13Z,16Z,19Z)/0:0) + Phosphate; enzyme: Phosphatidate phosphatase
5. DG(18:1(9Z)/22:6(4Z,7Z,10Z,13Z,16Z,19Z)/0:0) + Meadoyl-CoA => TG(18:1(9Z)/22:6(4Z,7Z,10Z,13Z,16Z,19Z)/20:3(5Z,8Z,11Z)) + Coenzyme A; enzyme: Diacylglycerol O-acyltransferase